Tyrosine, Tryptophan, and Phenylalanine Metabolism in Escherichia coli str. K-12 substr. MG1655
Subsystem of m9-EX_glc__D_e:10.0Context_Model (extrevaro/e-merlin), a genome-scale metabolic model of Escherichia coli str. K-12 substr. MG1655. It holds 19 reactions and 23 genes.
The model file names no subsystems; reactions are grouped by the subsystem or pathway that their identifiers have in BiGG, VMH, KEGG or MetaCyc, so a group may be only a fragment of its pathway.

1. 3-deoxy-D-arabino-heptulosonate 7-phosphate synthetase (DDPA), EC 2.5.1.54
   D-Erythrose 4-phosphate + H2O + Phosphoenolpyruvate => 2-Dehydro-3-deoxy-D-arabino-heptonate 7-phosphate + Phosphate  (cytosol)
   Genes: aroG or aroH or aroF

2. 3-dehydroquinate synthase (DHQS), EC 4.2.3.4
   2-Dehydro-3-deoxy-D-arabino-heptonate 7-phosphate => 3-Dehydroquinate + Phosphate  (cytosol)
   Genes: aroB

3. 3-dehydroquinate dehydratase, irreversible (DHQTi), EC 4.2.1.10
   3-Dehydroquinate => 3-Dehydroshikimate + H2O  (cytosol)
   Genes: aroD

4. Shikimate dehydrogenase (SHK3Dr), EC 1.1.1.25, 1.1.1.282
   3-Dehydroshikimate + H+ + NADPH <=> NADP+ + Shikimate  (cytosol)
   Genes: ydiB or aroE

5. Shikimate kinase (SHKK), EC 2.7.1.71
   ATP C10H12N5O13P3 + Shikimate => ADP C10H12N5O10P2 + H+ + Shikimate 5-phosphate  (cytosol)
   Genes: aroL or aroK

6. 3-phosphoshikimate 1-carboxyvinyltransferase (PSCVT), EC 2.5.1.19
   Phosphoenolpyruvate + Shikimate 5-phosphate <=> 5-O-(1-Carboxyvinyl)-3-phosphoshikimate + Phosphate  (cytosol)
   Genes: aroA

7. Chorismate synthase (CHORS), EC 4.2.3.5
   5-O-(1-Carboxyvinyl)-3-phosphoshikimate => Chorismate + Phosphate  (cytosol)
   Genes: aroC

8. Anthranilate synthase (ANS), EC 4.1.3.27
   Chorismate + L-Glutamine => Anthranilate + L-Glutamate + H+ + Pyruvate  (cytosol)
   Genes: trpD and trpE

9. Anthranilate phosphoribosyltransferase (ANPRT), EC 2.4.2.18
   Anthranilate + 5-Phospho-alpha-D-ribose 1-diphosphate => Diphosphate + N-(5-Phospho-D-ribosyl)anthranilate  (cytosol)
   Genes: trpD

10. Phosphoribosylanthranilate isomerase (irreversible) (PRAIi), EC 5.3.1.24
   N-(5-Phospho-D-ribosyl)anthranilate => 1-(2-Carboxyphenylamino)-1-deoxy-D-ribulose 5-phosphate  (cytosol)
   Genes: trpC

11. Indole-3-glycerol-phosphate synthase (IGPS), EC 4.1.1.48
   1-(2-Carboxyphenylamino)-1-deoxy-D-ribulose 5-phosphate + H+ => C'-(3-Indolyl)-glycerol 3-phosphate + CO2 + H2O  (cytosol)
   Genes: trpC

12. Tryptophan synthase (indoleglycerol phosphate) (TRPS3), EC 4.1.2.8, 4.2.1.20
   C'-(3-Indolyl)-glycerol 3-phosphate => Glyceraldehyde 3-phosphate + Indole  (cytosol)
   Genes: trpA and trpB

13. Tryptophanase (L-tryptophan) (TRPAS2), EC 4.1.99.1
   H2O + L-Tryptophan <=> Ammonium + Indole + Pyruvate  (cytosol)
   Genes: tnaA

14. Phenylalanine transaminase (PHETA1), EC 2.6.1.1, 2.6.1.5, 2.6.1.57
   2-Oxoglutarate + L-Phenylalanine <=> L-Glutamate + Phenylpyruvate  (cytosol)
   Genes: aspC or ilvE or tyrB

15. Tyrosine transaminase (TYRTA), EC 2.6.1.1, 2.6.1.5, 2.6.1.57
   2-Oxoglutarate + L-Tyrosine <=> 3-(4-Hydroxyphenyl)pyruvate + L-Glutamate  (cytosol)
   Genes: aspC or tyrB

16. Chorismate mutase (CHORM), EC 5.4.99.5
   Chorismate => Prephenate  (cytosol)
   Genes: pheA or tyrA

17. Prephenate dehydrogenase (PPND), EC 1.3.1.12
   NAD+ + Prephenate => 3-(4-Hydroxyphenyl)pyruvate + CO2 + NADH  (cytosol)
   Genes: tyrA

18. Prephenate dehydratase (PPNDH), EC 4.2.1.51, 4.2.1.91
   H+ + Prephenate => CO2 + H2O + Phenylpyruvate  (cytosol)
   Genes: pheA

19. Phospho-L-tyrosine phosphatase (periplasmic) (TYRPpp)
   H2O + Phosphotyrosine => L-Tyrosine + Phosphate  (periplasm)
   Genes: aphA